One subsystem of 1122619.3 (emmamglass/ProbioticsAndWomensHealth), a genome-scale metabolic model of Oligella ureolytica DSM 18253: 20 reactions and 11 genes.
The model file names no subsystems; reactions are grouped by the subsystem or pathway that their identifiers have in BiGG, VMH, KEGG or MetaCyc, so a group may be only a fragment of its pathway.
The model names genes by KEGG entries, such as anx:ACH33_09500. These are probably homologs, not this organism's own genes.

- (S)-Hydroxydecanoyl-CoA <=> (2E)-Decenoyl-CoA + H2O in the cytosol. Enoyl-Coa Hydratase (C10:0) (EC 4.2.1.17, 4.2.1.74), encoded by anx:ACH33_09500 or dex:HWD60_13890 or our:CEQ07_00290 or our:CEQ07_03085.
- (S)-3-Hydroxyacyl-CoA <=> trans-2-Enoyl-CoA + H2O in the cytosol. (3S)-3-Hydroxyacyl-CoA hydro-lyase (EC 4.2.1.-, 4.2.1.134, 4.2.1.17), encoded by dex:HWD60_13890.
- 3-Oxododecanoyl-CoA + CoA <=> Decanoyl-CoA + Acetyl-CoA in the cytosol. 3-ketoacyl-CoA thiolase (EC 2.3.1.16), encoded by ncu:F0U83_08835 or our:CEQ07_11115.
- Butyryl-CoA + Acetyl-CoA <=> 3-Oxohexanoyl-CoA + CoA in the cytosol. Acetyl-Coa C-Acyltransferase, Putative / 3-Ketoacyl-Coa Thiolase, Putative (EC 2.3.1.16, 2.3.1.9), encoded by ncu:F0U83_08835 or our:CEQ07_11590 or our:CEQ07_11115 or our:CEQ07_10520.
- NADH + H+ + 3-Oxohexanoyl-CoA <=> NAD + (S)-Hydroxyhexanoyl-CoA in the cytosol. 3-Hydroxyacyl-Coa Dehydrogenase (C6:0) (EC 1.1.1.211, 1.1.1.35), encoded by our:CEQ07_00290.
- (S)-Hydroxyhexanoyl-CoA <=> (2E)-Hexenoyl-CoA + H2O in the cytosol. Enoyl-Coa Hydratase (C6:0) (EC 4.2.1.-, 4.2.1.17, 4.2.1.74), encoded by anx:ACH33_09500 or dex:HWD60_13890 or our:CEQ07_00290 or our:CEQ07_03085.
- 3-Oxopalmitoyl-CoA + CoA <=> Myristoyl-CoA + Acetyl-CoA in the cytosol. 3-ketoacyl-CoA thiolase (EC 2.3.1.155, 2.3.1.16), encoded by ncu:F0U83_08835 or our:CEQ07_11115.
- Hexanoyl-CoA + Acetyl-CoA <=> 3-Oxooctanoyl-CoA + CoA in the cytosol. Acetyl-Coa C-Acyltransferase, Putative / 3-Ketoacyl-Coa Thiolase, Putative (EC 2.3.1.16), encoded by ncu:F0U83_08835 or our:CEQ07_11115.
- NADH + H+ + 3-Oxooctanoyl-CoA <=> NAD + (S)-Hydroxyoctanoyl-CoA in the cytosol. 3-Hydroxyacyl-Coa Dehydrogenase (C8:0) (EC 1.1.1.211, 1.1.1.35), encoded by our:CEQ07_00290.
- (S)-Hydroxyoctanoyl-CoA <=> (2E)-Octenoyl-CoA + H2O in the cytosol. Enoyl-Coa Hydratase (C8:0) (EC 4.2.1.17, 4.2.1.74), encoded by anx:ACH33_09500 or dex:HWD60_13890 or our:CEQ07_00290 or our:CEQ07_03085.
- 3-Oxotetradecanoyl-CoA + CoA <=> Lauroyl-CoA + Acetyl-CoA in the cytosol. 3-ketoacyl-CoA thiolase (EC 2.3.1.16), encoded by ncu:F0U83_08835 or our:CEQ07_11115.
- 3-Oxodecanoyl-CoA + CoA <=> Octanoyl-CoA + Acetyl-CoA in the cytosol. 3-ketoacyl-CoA thiolase (EC 2.3.1.16), encoded by ncu:F0U83_08835 or our:CEQ07_11115.
- NADH + H+ + 3-Oxododecanoyl-CoA <=> NAD + (S)-3-Hydroxydodecanoyl-CoA in the cytosol. 3-Hydroxyacyl-Coa Dehydrogenase (C12:0) (EC 1.1.1.211, 1.1.1.35), encoded by our:CEQ07_00290.
- (S)-3-Hydroxydodecanoyl-CoA <=> (2E)-Dodecenoyl-CoA + H2O in the cytosol. Enoyl-Coa Hydratase (C12:0) (EC 4.2.1.17, 4.2.1.74), encoded by anx:ACH33_09500 or dex:HWD60_13890 or our:CEQ07_00290 or our:CEQ07_03085.
- NADH + H+ + 3-Oxotetradecanoyl-CoA <=> NAD + (S)-3-Hydroxytetradecanoyl-CoA in the cytosol. 3-Hydroxyacyl-Coa Dehydrogenase (C14:0) (EC 1.1.1.211, 1.1.1.35), encoded by our:CEQ07_00290.
- (S)-3-Hydroxytetradecanoyl-CoA <=> (2E)-Tetradecenoyl-CoA + H2O in the cytosol. Enoyl-Coa Hydratase (C14:0) (EC 4.2.1.17, 4.2.1.74), encoded by anx:ACH33_09500 or dex:HWD60_13890 or our:CEQ07_00290 or our:CEQ07_03085.
- NADH + H+ + 3-Oxopalmitoyl-CoA <=> NAD + (S)-3-Hydroxyhexadecanoyl-CoA in the cytosol. 3-Hydroxyacyl-Coa Dehydrogenase (C16:0) (EC 1.1.1.211, 1.1.1.35), encoded by our:CEQ07_00290.
- (S)-3-Hydroxyhexadecanoyl-CoA <=> (2E)-Hexadecenoyl-CoA + H2O in the cytosol. Enoyl-Coa Hydratase (C16:0) (EC 4.2.1.17, 4.2.1.74), encoded by anx:ACH33_09500 or dex:HWD60_13890 or our:CEQ07_00290 or our:CEQ07_03085.
- (R)-3-Hydroxyacyl-CoA + NADP <=> 3-Oxoacyl-CoA + NADPH + H+ in the cytosol. (3R)-3-Hydroxyacyl-CoA:NADP+ oxidoreductase (EC 1.1.1.330, 1.1.1.36), encoded by our:CEQ07_02925 or our:CEQ07_04960.
- H2O + Palmitoyl-CoA => CoA + H+ + Palmitate in the cytosol. Palmitoyl-Coa Deacylase (EC 3.1.2.2, 3.1.2.22), encoded by chry:CEY12_04280.

Subsystem: Fatty acid elongation